Phosphonate and phosphinate metabolism in Corynebacterium pseudotuberculosis P54B96
Subsystem of Path2Models BMID000000141004, a genome-scale metabolic model of Corynebacterium pseudotuberculosis P54B96. It holds 2 reactions and 2 genes.
The model assigns no subsystems; reactions are grouped by the KEGG pathway of their KEGG reaction, so a group may be only a fragment of its pathway. Arrows are two-way because the pipeline did not curate directions.

1. Phosphonoacetate phosphonohydrolase (MNXR6705_i), EC 3.11.1.2
   H2O + hydrogen phosphonatoacetate(2-) <=> H(+) + acetate + phosphate  (intracellular)
   Genes: CpP54B96_0759
   KEGG R00318

2. acetyl-CoA:demethylphosphinothricin N-acetyltransferase (MNXR18463_i), EC 2.3.1.-
   H(+) + CoA + N-acetyl demethylphosphinothricin <=> acetyl-CoA(4-) + demethyl-phosphinothricin  (intracellular)
   Genes: CpP54B96_0745
   KEGG R08871